Pathway: Biosynthesis of cofactors - Actinomadura madurae (part 2 of 2)
KEGG pathway amaz01240
Organism: Actinomadura madurae (Prokaryotes > Bacteria > Actinomycetota > Actinomadura)
Genes are placed on KEGG's reference pathway by orthology. The organism may not use every step.

NAD biosynthesis, tryptophan => quinolinate => NAD (module M00912, partly present):
(9) Deamino-NAD+ => NAD+. Reaction R00189 or R00257. No gene is listed for this step.

Thiamine biosynthesis, prokaryotes, AIR (+ DXP/tyrosine) => TMP/TPP (module M00127, partly present):
(1) Sulfur-carrier protein => Adenylyl-[sulfur-carrier protein]. Reaction R07459. No gene is listed for this step.
(2) Adenylyl-[sulfur-carrier protein] => Thiocarboxy-[sulfur-carrier protein]. [Enzyme]-S-sulfanylcysteine + Adenylyl-[sulfur-carrier protein] + Reduced acceptor <=> AMP + Thiocarboxy-[sulfur-carrier protein] + [Enzyme]-cysteine + Acceptor (R07461, EC 2.8.1.4). Catalysed by tRNA uracil 4-sulfurtransferase: thiI (LUW76_41825).
(3) New starting compound: L-Tyrosine => Iminoglycine. Reaction R10246. No gene is listed for this step.
(4) 1-Deoxy-D-xylulose 5-phosphate + Iminoglycine + Thiocarboxy-[sulfur-carrier protein] => 2-[(2R,5Z)-2-Carboxy-4-methylthiazol-5(2H)-ylidene]ethyl phosphate. 1-Deoxy-D-xylulose 5-phosphate + Iminoglycine + Thiocarboxy-[sulfur-carrier protein] <=> 2-[(2R,5Z)-2-Carboxy-4-methylthiazol-5(2H)-ylidene]ethyl phosphate + Sulfur-carrier protein + 2 H2O (R10247, EC 2.8.1.10). Catalysed by thiazole synthase: LUW76_41880.
(5) 2-[(2R,5Z)-2-Carboxy-4-methylthiazol-5(2H)-ylidene]ethyl phosphate => 2-(2-Carboxy-4-methylthiazol-5-yl)ethyl phosphate. Reaction R09977. No gene is listed for this step.
(6) New starting compound: Aminoimidazole ribotide => 4-Amino-2-methyl-5-(phosphooxymethyl)pyrimidine. Aminoimidazole ribotide + S-Adenosyl-L-methionine <=> 4-Amino-2-methyl-5-(phosphooxymethyl)pyrimidine + 5'-Deoxyadenosine + L-Methionine + Formate + CO (R03472, EC 4.1.99.17). Catalysed by phosphomethylpyrimidine synthase: thiC (LUW76_01805).
(7) 4-Amino-2-methyl-5-(phosphooxymethyl)pyrimidine => 4-Amino-5-hydroxymethyl-2-methylpyrimidine diphosphate. ATP + 4-Amino-2-methyl-5-(phosphooxymethyl)pyrimidine <=> ADP + 4-Amino-5-hydroxymethyl-2-methylpyrimidine diphosphate (R04509, EC 2.7.4.7). Catalysed by hydroxymethylpyrimidine/phosphomethylpyrimidine kinase: thiD (LUW76_39255).
(8) 4-Amino-5-hydroxymethyl-2-methylpyrimidine diphosphate + 2-(2-Carboxy-4-methylthiazol-5-yl)ethyl phosphate => Thiamin monophosphate. 4-Amino-5-hydroxymethyl-2-methylpyrimidine diphosphate + 2-(2-Carboxy-4-methylthiazol-5-yl)ethyl phosphate <=> Thiamin monophosphate + Diphosphate + CO2 (R10712, EC 2.5.1.3). Catalysed by thiamine-phosphate pyrophosphorylase: thiE (LUW76_41905).
(9) Thiamin monophosphate => Thiamin diphosphate. ATP + Thiamin monophosphate <=> ADP + Thiamin diphosphate (R00617, EC 2.7.4.16). Catalysed by thiamine-monophosphate kinase: LUW76_39245.

Menaquinone biosynthesis, chorismate (+ polyprenyl-PP) => menaquinol (module M00116, partly present):
(1) Chorismate <=> Isochorismate. Reaction R01717. No gene is listed for this step.
(2) Isochorismate => 2-Succinyl-5-enolpyruvyl-6-hydroxy-3-cyclohexene-1-carboxylate. Isochorismate + 2-Oxoglutarate <=> 2-Succinyl-5-enolpyruvyl-6-hydroxy-3-cyclohexene-1-carboxylate + CO2 (R08165, EC 2.2.1.9). Catalysed by 2-succinyl-5-enolpyruvyl-6-hydroxy-3-cyclohexene-1-carboxylate synthase: menD (LUW76_02025).
(3) 2-Succinyl-5-enolpyruvyl-6-hydroxy-3-cyclohexene-1-carboxylate => (1R,6R)-6-Hydroxy-2-succinylcyclohexa-2,4-diene-1-carboxylate. Reaction R08166. No gene is listed for this step.
(4) (1R,6R)-6-Hydroxy-2-succinylcyclohexa-2,4-diene-1-carboxylate => 2-Succinylbenzoate. 2-Succinylbenzoate + H2O <=> (1R,6R)-6-Hydroxy-2-succinylcyclohexa-2,4-diene-1-carboxylate (R04031, EC 4.2.1.113). Catalysed by o-succinylbenzoate synthase: LUW76_00090, menC (LUW76_08300).
(5) 2-Succinylbenzoate => 2-Succinylbenzoyl-CoA. ATP + 2-Succinylbenzoate + CoA <=> AMP + Diphosphate + 2-Succinylbenzoyl-CoA (R04030, EC 6.2.1.26). Catalysed by o-succinylbenzoate---CoA ligase: LUW76_02010.
(6) 2-Succinylbenzoyl-CoA => 1,4-Dihydroxy-2-naphthoyl-CoA. 2-Succinylbenzoyl-CoA <=> 1,4-Dihydroxy-2-naphthoyl-CoA + H2O (R07263, EC 4.1.3.36). Catalysed by naphthoate synthase: LUW76_02015.
(7) 1,4-Dihydroxy-2-naphthoyl-CoA => 1,4-Dihydroxy-2-naphthoate. Reaction R07262. No gene is listed for this step.
(8) 1,4-Dihydroxy-2-naphthoate + all-trans-Polyprenyl diphosphate => Demethylmenaquinol. all-trans-Polyprenyl diphosphate + 1,4-Dihydroxy-2-naphthoate <=> Demethylmenaquinol + Diphosphate + CO2 (R10757, EC 2.5.1.74). Catalysed by 1,4-dihydroxy-2-naphthoate polyprenyltransferase: LUW76_40105.
(9) Demethylmenaquinol => Menaquinol. Demethylmenaquinol + S-Adenosyl-L-methionine <=> Menaquinol + S-Adenosyl-L-homocysteine (R09736, EC 2.1.1.163). Catalysed by demethylmenaquinone methyltransferase / 2-methoxy-6-polyprenyl-1,4-benzoquinol methylase: LUW76_30560.

NAD biosynthesis, aspartate => quinolinate => NAD (module M00115, partly present):
(1) L-Aspartate => Iminoaspartate. L-Aspartate + Oxygen <=> Iminoaspartate + Hydrogen peroxide (R00481, EC 1.4.3.16). Catalysed by L-aspartate oxidase: LUW76_30110.
(2) Iminoaspartate => Quinolinate. Quinolinate + 2 H2O + Orthophosphate <=> Iminoaspartate + Glycerone phosphate (R04292, EC 2.5.1.72). Catalysed by quinolinate synthase: nadA (LUW76_41560).
(3) Quinolinate => Nicotinate D-ribonucleotide. Reaction R03348 (nadC), as in step 7 of module M00912.
(4) Nicotinate D-ribonucleotide => Deamino-NAD+. Reaction R03005 (nadD), as in step 8 of module M00912.
(5) Deamino-NAD+ => NAD+. Reaction R00189 or R00257. No gene is listed for this step.

Molybdenum cofactor biosynthesis, GTP => molybdenum cofactor (module M00880, partly present):
(1) GTP => (8S)-3',8-Cyclo-7,8-dihydroguanosine 5'-triphosphate. GTP + S-Adenosyl-L-methionine + Reduced acceptor <=> (8S)-3',8-Cyclo-7,8-dihydroguanosine 5'-triphosphate + 5'-Deoxyadenosine + L-Methionine + Acceptor (R09394, EC 4.1.99.22). Catalysed by GTP 3',8-cyclase: moaA (LUW76_03945).
(2) (8S)-3',8-Cyclo-7,8-dihydroguanosine 5'-triphosphate => Precursor Z. (8S)-3',8-Cyclo-7,8-dihydroguanosine 5'-triphosphate + H2O <=> Precursor Z + Diphosphate (R11372, EC 4.6.1.17). Catalysed by cyclic pyranopterin monophosphate synthase: moaC (LUW76_33965).
(3) Precursor Z => Molybdopterin. Precursor Z + 2 Thiocarboxy-[sulfur-carrier protein] <=> Molybdopterin + 2 Sulfur-carrier protein (R09395, EC 2.8.1.12). Catalysed by molybdopterin synthase catalytic subunit: LUW76_37205.
(4) Molybdopterin => Adenylated molybdopterin. Reaction R09726. No gene is listed for this step.
(5) Adenylated molybdopterin => Molybdoenzyme molybdenum cofactor. Adenylated molybdopterin + Molybdate <=> Molybdoenzyme molybdenum cofactor + AMP + H2O (R09735, EC 2.10.1.1). Catalysed by molybdopterin molybdotransferase: LUW76_33960.

C1-unit interconversion, prokaryotes (module M00140, partly present):
(1) Tetrahydrofolate => 5,10-Methylenetetrahydrofolate. 5,10-Methylenetetrahydrofolate + Glycine + H2O <=> Tetrahydrofolate + L-Serine (R00945, EC 2.1.2.1). Catalysed by glycine hydroxymethyltransferase: LUW76_04460, LUW76_35425.
(2) 5,10-Methylenetetrahydrofolate <=> 5,10-Methenyltetrahydrofolate. 5,10-Methylenetetrahydrofolate + NADP+ <=> 5,10-Methenyltetrahydrofolate + NADPH (R01220, EC 1.5.1.5). Catalysed by methylenetetrahydrofolate dehydrogenase (NADP+) / methenyltetrahydrofolate cyclohydrolase: LUW76_19010.
(3) 5,10-Methenyltetrahydrofolate <=> 10-Formyltetrahydrofolate. 5,10-Methenyltetrahydrofolate + H2O <=> 10-Formyltetrahydrofolate + H+ (R01655, EC 3.5.4.9). Catalysed by methylenetetrahydrofolate dehydrogenase (NADP+) / methenyltetrahydrofolate cyclohydrolase: LUW76_19010.
(4) 10-Formyltetrahydrofolate => Tetrahydrofolate. Reaction R00943. No gene is listed for this step.

Further reactions:
  Cobalt-sirohydrochlorin => Cobalt-factor III. Cobalt-sirohydrochlorin + S-Adenosyl-L-methionine <=> Cobalt-factor III + S-Adenosyl-L-homocysteine (R05808, EC 2.1.1.151). Catalysed by precorrin-2 C20-methyltransferase / precorrin-3B C17-methyltransferase: LUW76_07325.
  Cobalt-precorrin 4 => Cobalt-precorrin 5A. Cobalt-precorrin 4 + S-Adenosyl-L-methionine <=> Cobalt-precorrin 5A + S-Adenosyl-L-homocysteine (R05810, EC 2.1.1.271). Catalysed by precorrin-4/cobalt-precorrin-4 C11-methyltransferase: cobM.
  Cobalt-precorrin 6 => Cobalt-dihydro-precorrin 6. Cobalt-precorrin 6 + NADH + H+ <=> Cobalt-dihydro-precorrin 6 + NAD+ (R05812, EC 1.3.1.106). Catalysed by precorrin-6A/cobalt-precorrin-6A reductase: LUW76_07330.
  Cobalt-dihydro-precorrin 6 => Cobalt-precorrin 7. Cobalt-dihydro-precorrin 6 + S-Adenosyl-L-methionine <=> Cobalt-precorrin 7 + S-Adenosyl-L-homocysteine + CO2 (R07774, EC 2.1.1.196). Catalysed by precorrin-6B C5,15-methyltransferase / cobalt-precorrin-6B C5,C15-methyltransferase: cbiE, LUW76_13545.
  Cobalt-precorrin 7 => Cobalt-precorrin 8. Cobalt-precorrin 7 + S-Adenosyl-L-methionine <=> Cobalt-precorrin 8 + S-Adenosyl-L-homocysteine (R07775, EC 2.1.1.289). Catalysed by precorrin-6B C5,15-methyltransferase / cobalt-precorrin-6B C5,C15-methyltransferase: cbiE, LUW76_13545.
  Cobalt-precorrin 8 <=> Cobyrinate (R05814, EC 5.4.99.60). Catalysed by precorrin-8X/cobalt-precorrin-8 methylmutase: LUW76_07320, LUW76_13540.
  Cobyrinate => Cob(II)yrinate a,c diamide. Cobyrinate + 2 L-Glutamine + 2 ATP + 2 H2O <=> Cob(II)yrinate a,c diamide + 2 L-Glutamate + 2 ADP + 2 Orthophosphate (R05815, EC 6.3.5.11). Catalysed by cobyrinic acid a,c-diamide synthase: LUW76_07305.
  Malonyl-[acp] methyl ester => 3-Ketoglutaryl-[acp] methyl ester. Malonyl-[acp] methyl ester + Malonyl-[acyl-carrier protein] <=> 3-Ketoglutaryl-[acp] methyl ester + CO2 + Acyl-carrier protein (R10115, EC 2.3.1.179). Catalysed by 3-oxoacyl-[acyl-carrier-protein] synthase II: LUW76_11720.
  3-Ketoglutaryl-[acp] methyl ester => 3-Hydroxyglutaryl-[acp] methyl ester. 3-Ketoglutaryl-[acp] methyl ester + NADPH + H+ <=> 3-Hydroxyglutaryl-[acp] methyl ester + NADP+ (R10116, EC 1.1.1.100). Catalysed by 3-oxoacyl-[acyl-carrier protein] reductase: LUW76_03825, fabG (LUW76_03865), LUW76_07080, LUW76_14155, LUW76_14940, LUW76_20545, LUW76_21615, LUW76_47005.
  Glutaryl-[acp] methyl ester => 3-Ketopimeloyl-[acp] methyl ester. Glutaryl-[acp] methyl ester + Malonyl-[acyl-carrier protein] <=> 3-Ketopimeloyl-[acp] methyl ester + CO2 + Acyl-carrier protein (R10119, EC 2.3.1.179). Catalysed by 3-oxoacyl-[acyl-carrier-protein] synthase II: LUW76_11720.
  3-Ketopimeloyl-[acp] methyl ester => 3-Hydroxypimeloyl-[acp] methyl ester. 3-Ketopimeloyl-[acp] methyl ester + NADPH + H+ <=> 3-Hydroxypimeloyl-[acp] methyl ester + NADP+ (R10120, EC 1.1.1.100). Catalysed by 3-oxoacyl-[acyl-carrier protein] reductase: LUW76_03825, fabG, LUW76_07080, LUW76_14155, LUW76_14940, LUW76_20545, LUW76_21615, LUW76_47005.
  2-Polyprenyl-6-hydroxyphenol => 2-Polyprenyl-6-methoxyphenol. 2-Polyprenyl-6-hydroxyphenol + S-Adenosyl-L-methionine <=> 2-Polyprenyl-6-methoxyphenol + S-Adenosyl-L-homocysteine (R08769, EC 2.1.1.222). Catalysed by 2-polyprenyl-6-hydroxyphenyl methylase / 3-demethylubiquinone-9 3-methyltransferase: LUW76_10500.
  2-Methoxy-6-all-trans-polyprenyl-1,4-benzoquinol => 5-Methoxy-2-methyl-3-(all-trans-polyprenyl)benzene-1,4-diol. S-Adenosyl-L-methionine + 2-Methoxy-6-all-trans-polyprenyl-1,4-benzoquinol <=> S-Adenosyl-L-homocysteine + 5-Methoxy-2-methyl-3-(all-trans-polyprenyl)benzene-1,4-diol (R09737, EC 2.1.1.201). Catalysed by demethylmenaquinone methyltransferase / 2-methoxy-6-polyprenyl-1,4-benzoquinol methylase: LUW76_30560.
  3-Demethylubiquinol => Ubiquinol. S-Adenosyl-L-methionine + 3-Demethylubiquinol <=> S-Adenosyl-L-homocysteine + Ubiquinol (R12657, EC 2.1.1.64). Catalysed by 2-polyprenyl-6-hydroxyphenyl methylase / 3-demethylubiquinone-9 3-methyltransferase: LUW76_10500.
  D-Fructose 6-phosphate => D-Mannose 6-phosphate. D-Mannose 6-phosphate <=> D-Fructose 6-phosphate (R00772, EC 5.3.1.8). Catalysed by mannose-6-phosphate isomerase: manA (LUW76_10885).
  D-Mannose 1-phosphate => GDP-mannose. GTP + D-Mannose 1-phosphate <=> Diphosphate + GDP-mannose (R00885, EC 2.7.7.13). Catalysed by mannose-1-phosphate guanylyltransferase: LUW76_18190.
  7,8-Dihydroneopterin => 6-(Hydroxymethyl)-7,8-dihydropterin. 7,8-Dihydroneopterin <=> Glycolaldehyde + 6-(Hydroxymethyl)-7,8-dihydropterin (R03504, EC 4.1.2.25). Catalysed by 7,8-dihydroneopterin aldolase/epimerase/oxygenase: folB (LUW76_30000).
  6-(Hydroxymethyl)-7,8-dihydropterin => Dihydropteroate. 6-(Hydroxymethyl)-7,8-dihydropterin + 4-Aminobenzoate <=> Dihydropteroate + H2O (R03066, EC 2.5.1.15). Catalysed by dihydropteroate synthase: folP (LUW76_00145), folP (LUW76_29990).
  6-Hydroxymethyl-7,8-dihydropterin diphosphate => Dihydropteroate. 6-Hydroxymethyl-7,8-dihydropterin diphosphate + 4-Aminobenzoate <=> Diphosphate + Dihydropteroate (R03067, EC 2.5.1.15). Catalysed by dihydropteroate synthase: folP.
  Dihydropteroate => Dihydrofolate. ATP + Dihydropteroate + L-Glutamate <=> ADP + Orthophosphate + Dihydrofolate (R02237, EC 6.3.2.12, 6.3.2.17). Catalysed by dihydrofolate synthase / folylpolyglutamate synthase: LUW76_12610.
  D-Glucose 1-phosphate => UDP-glucose. UTP + D-Glucose 1-phosphate <=> Diphosphate + UDP-glucose (R00289, EC 2.7.7.9). Catalysed by UTP--glucose-1-phosphate uridylyltransferase: galU (LUW76_33955).
  UDP-glucose => UDP-glucuronate. UDP-glucose + H2O + 2 NAD+ <=> UDP-glucuronate + 2 NADH + 2 H+ (R00286, EC 1.1.1.22). Catalysed by UDPglucose 6-dehydrogenase: LUW76_18410, LUW76_23580.
  2-Oxo-3-hydroxy-4-phosphobutanoate <=> O-Phospho-4-hydroxy-L-threonine. O-Phospho-4-hydroxy-L-threonine + 2-Oxoglutarate <=> 2-Oxo-3-hydroxy-4-phosphobutanoate + L-Glutamate (R05085, EC 2.6.1.52). Catalysed by phosphoserine aminotransferase: serC (LUW76_32685).
  Pyridoxine phosphate => Pyridoxal phosphate. Pyridoxine phosphate + Oxygen <=> Hydrogen peroxide + Pyridoxal phosphate (R00278, EC 1.4.3.5). Catalysed by pyridoxamine 5'-phosphate oxidase: pdxH (LUW76_32705).
  (2S)-Lactyl-2-diphospho-5'-guanosine + 7,8-Didemethyl-8-hydroxy-5-deazariboflavin => Coenzyme F420-0. 7,8-Didemethyl-8-hydroxy-5-deazariboflavin + (2S)-Lactyl-2-diphospho-5'-guanosine <=> Coenzyme F420-0 + GMP (R09398, EC 2.7.8.28). Catalysed by LPPG:FO 2-phospho-L-lactate transferase: cofD (LUW76_18145).
  3-Sulfopyruvate => Sulfoacetaldehyde. 3-Sulfopyruvate <=> Sulfoacetaldehyde + CO2 (R05774, EC 4.1.1.79). Catalysed by sulfopyruvate decarboxylase subunit alpha: LUW76_21115; sulfopyruvate decarboxylase subunit beta: LUW76_21110.
  3-Aminopropanal => beta-Alanine. 3-Aminopropanal + NAD+ + H2O <=> beta-Alanine + NADH + H+ (R00904, EC 1.2.1.3). Catalysed by aldehyde dehydrogenase (NAD+): LUW76_05820, LUW76_09135, LUW76_39140, LUW76_45250.
  8-Amino-7-(carboxyamino)nonanoate => Dethiobiotin. 8-Amino-7-(carboxyamino)nonanoate + ATP <=> Dethiobiotin + ADP + Orthophosphate (R12934, EC 6.3.3.3). Catalysed by dethiobiotin synthetase: bioD.
  Fe-coproporphyrin III => Heme. Fe-coproporphyrin III + 2 S-Adenosyl-L-methionine <=> Heme + 2 CO2 + 2 5'-Deoxyadenosine + 2 L-Methionine (R12002, EC 1.3.98.6). Catalysed by AdoMet-dependent heme synthase: LUW76_46115.
  L-Glutamate => gamma-L-Glutamyl-L-cysteine. ATP + L-Glutamate + L-Cysteine <=> ADP + Orthophosphate + gamma-L-Glutamyl-L-cysteine (R00894, EC 6.3.2.2). Catalysed by glutamate---cysteine ligase: egtA (LUW76_38340).
  D-Ribose 5-phosphate + D-Glyceraldehyde 3-phosphate + L-Glutamine => Pyridoxal phosphate. D-Ribose 5-phosphate + D-Glyceraldehyde 3-phosphate + L-Glutamine <=> Pyridoxal phosphate + L-Glutamate + 3 H2O + Orthophosphate (R10089, EC 4.3.3.6). Catalysed by pyridoxal 5'-phosphate synthase pdxS subunit: pdxS (LUW76_48040).
  7,8-Dihydroneopterin 3'-triphosphate => 7,8-Dihydroneopterin. 7,8-Dihydroneopterin 3'-triphosphate + 3 H2O <=> 7,8-Dihydroneopterin + 3 Orthophosphate (R04620, EC 3.1.3.1). Catalysed by alkaline phosphatase D: LUW76_08155, LUW76_10080, LUW76_31885.
  Chorismate => 4-Amino-4-deoxychorismate. Chorismate + L-Glutamine <=> 4-Amino-4-deoxychorismate + L-Glutamate (R01716, EC 2.6.1.85). Catalysed by para-aminobenzoate synthetase component II: LUW76_26700; para-aminobenzoate synthetase component I: LUW76_06535.
  Phylloquinone => Phylloquinol. Phylloquinone + NADH + H+ <=> Phylloquinol + NAD+ (R03816, EC 1.6.5.2). Catalysed by NAD(P)H dehydrogenase (quinone): LUW76_02095; NAD(P)H dehydrogenase (quinone): LUW76_22145, wrbA (LUW76_42290); NAD(P)H dehydrogenase (quinone): LUW76_15200.
  Heme => Heme O. Heme + H2O + trans,trans-Farnesyl diphosphate <=> Heme O + Diphosphate (R07411, EC 2.5.1.141). Catalysed by heme o synthase: LUW76_04220.
  GTP => 7,8-Dihydroneopterin 3'-triphosphate. GTP + H2O <=> 7,8-Dihydroneopterin 3'-triphosphate + Formate (R00424, EC 3.5.4.16). Catalysed by GTP cyclohydrolase IA: folE (LUW76_29985).
  4-Methyl-5-(2-phosphooxyethyl)thiazole + 4-Amino-5-hydroxymethyl-2-methylpyrimidine diphosphate => Thiamin monophosphate. 4-Amino-5-hydroxymethyl-2-methylpyrimidine diphosphate + 4-Methyl-5-(2-phosphooxyethyl)thiazole <=> Diphosphate + Thiamin monophosphate (R03223, EC 2.5.1.3). Catalysed by thiamine-phosphate pyrophosphorylase: thiE.
  Menaquinone => Menaquinol. Menaquinone + H+ + NADH <=> Menaquinol + NAD+ (R02964, EC 1.6.5.2). Catalysed by NAD(P)H dehydrogenase (quinone): LUW76_02095; NAD(P)H dehydrogenase (quinone): LUW76_22145, wrbA; NAD(P)H dehydrogenase (quinone): LUW76_15200.
  6-Hydroxymethyl-7,8-dihydropterin diphosphate => N-[(7,8-Dihydropterin-6-yl)methyl]-4-(beta-D-ribofuranosyl)aniline 5'-phosphate. 6-Hydroxymethyl-7,8-dihydropterin diphosphate + 4-(beta-D-Ribofuranosyl)aniline 5'-phosphate <=> N-[(7,8-Dihydropterin-6-yl)methyl]-4-(beta-D-ribofuranosyl)aniline 5'-phosphate + Diphosphate (R10339, EC 2.5.1.105). Catalysed by 7,8-dihydropterin-6-yl-methyl-4-(beta-D-ribofuranosyl)aminobenzene 5'-phosphate synthase: LUW76_28385.
  Tetrahydrofolate <=> THF-L-glutamate. ATP + Tetrahydrofolate + L-Glutamate <=> ADP + Orthophosphate + THF-L-glutamate (R00942, EC 6.3.2.17). Catalysed by dihydrofolate synthase / folylpolyglutamate synthase: LUW76_12610.
  Thiamine => 5-(2-Hydroxyethyl)-4-methylthiazole + 4-Amino-5-hydroxymethyl-2-methylpyrimidine. Thiamine + H2O <=> 4-Amino-5-hydroxymethyl-2-methylpyrimidine + 5-(2-Hydroxyethyl)-4-methylthiazole + H+ (R02133, EC 3.5.99.2). Catalysed by thiaminase (transcriptional activator TenA): LUW76_06640, LUW76_26335.
  4-Amino-5-hydroxymethyl-2-methylpyrimidine => 4-Amino-2-methyl-5-(phosphooxymethyl)pyrimidine. ATP + 4-Amino-5-hydroxymethyl-2-methylpyrimidine <=> ADP + 4-Amino-2-methyl-5-(phosphooxymethyl)pyrimidine (R03471, EC 2.7.1.49). Catalysed by hydroxymethylpyrimidine/phosphomethylpyrimidine kinase: thiD.
  Enzyme N6-(dihydrolipoyl)lysine <=> Enzyme N6-(lipoyl)lysine. Enzyme N6-(dihydrolipoyl)lysine + NAD+ <=> Enzyme N6-(lipoyl)lysine + NADH + H+ (R07618, EC 1.8.1.4). Catalysed by dihydrolipoyl dehydrogenase: lpdA (LUW76_35790), lpdA (LUW76_41490).
  L-Methionine => S-Adenosyl-L-methionine. Orthophosphate + Diphosphate + S-Adenosyl-L-methionine <=> ATP + L-Methionine + H2O (R00177, EC 2.5.1.6). Catalysed by S-adenosylmethionine synthetase: metK (LUW76_42050).
  Nicotinamide => Nicotinate. Nicotinamide + H2O <=> Nicotinate + Ammonia (R01268, EC 3.5.1.19). Catalysed by nicotinamidase/pyrazinamidase: LUW76_35165.
  Nicotinate => Nicotinate D-ribonucleotide. Nicotinate D-ribonucleotide + Diphosphate + ADP + Orthophosphate <=> Nicotinate + 5-Phospho-alpha-D-ribose 1-diphosphate + ATP + H2O + H+ (R01724, EC 6.3.4.21). Catalysed by nicotinate phosphoribosyltransferase: LUW76_35170.
  Cob(I)alamin => Cobamide coenzyme. ATP + Cob(I)alamin <=> Triphosphate + Cobamide coenzyme (R01492, EC 2.5.1.17). Catalysed by cob(I)alamin adenosyltransferase: LUW76_34930; cob(I)alamin adenosyltransferase: cobO.
  3-(4-Hydroxyphenyl)pyruvate => Homogentisate. 3-(4-Hydroxyphenyl)pyruvate + Oxygen <=> Homogentisate + CO2 (R02521, EC 1.13.11.27). Catalysed by 4-hydroxyphenylpyruvate dioxygenase: hppD (LUW76_16555).
  L-Cysteine => [Enzyme]-S-sulfanylcysteine. [Enzyme]-cysteine + L-Cysteine <=> [Enzyme]-S-sulfanylcysteine + L-Alanine (R07460, EC 2.8.1.7). Catalysed by cysteine desulfurase: LUW76_38740, LUW76_41580.
  Reduced FMN => Dimethylbenzimidazole. Reduced FMN + Oxygen <=> Dimethylbenzimidazole + D-Erythrose 4-phosphate + H2O (R09083, EC 1.13.11.79). Catalysed by 5,6-dimethylbenzimidazole synthase: bluB (LUW76_32115).
  Octanoic acid => [Lipoyl-carrier protein E2]-N6-octanoyl-L-lysine. ATP + Octanoic acid + Lipoyl-carrier protein E2 <=> [Lipoyl-carrier protein E2]-N6-octanoyl-L-lysine + AMP + Diphosphate (R12429, EC 6.3.1.20). Catalysed by lipoate---protein ligase: LUW76_12100.
  THF-polyglutamate <=> THF-polyglutamate. ATP + THF-polyglutamate(n) + L-Glutamate <=> ADP + Orthophosphate + THF-polyglutamate(n+1) (R04241, EC 6.3.2.17). Catalysed by dihydrofolate synthase / folylpolyglutamate synthase: LUW76_12610.

Modules complete in this genome:
  Adenine ribonucleotide biosynthesis, IMP => ADP,ATP (M00049)
  Pyrimidine ribonucleotide biosynthesis, UMP => UDP/UTP,CDP/CTP (M00052)
  Pantothenate biosynthesis, valine/L-aspartate => pantothenate (M00119)
  Coenzyme A biosynthesis, pantothenate => CoA (M00120)
  Biotin biosynthesis, pimeloyl-ACP/CoA => biotin (M00123)
  Lipoic acid biosynthesis, plants and bacteria, octanoyl-ACP => dihydrolipoyl-E2/H (M00881)
